pyruvate fermentation to (S)-acetoin in an organism or community that the file does not name
Subsystem of bin_018 (David-Lee86/min-com-choc), a genome-scale metabolic model of an organism or community that the file does not name. It holds 3 reactions and 5 genes.

1. (S)-2-acetolactate pyruvate-lyase (carboxylating) (ACETOLACTSYN-RXN)
   H+ + 2 pyruvate → (S)-2-acetolactate + CO2  (cytosol)
   Genes: (bin_018_contig190_17976_19772_-) or (bin_018_contig190_17449_17976_-)

2. RXN-6081
   (S)-2-acetolactate + an oxidized electron carrier + H+ → diacetyl + CO2 + a reduced two electron carrier  (cytosol)

3. Acetoin:NAD+ oxidoreductase (RXN-11032)
   diacetyl + NADH + H+ → (S)-acetoin + NAD+  (cytosol)
   Genes: (bin_018_contig196_13010_13762_+) or (bin_018_contig40_3511_3714_+) or (bin_018_contig40_3242_3433_+)